One subsystem of iTgo2020_krishnan (maureencarey/paradigm), a genome-scale metabolic model of Toxoplasma gondii ME49: 30 reactions and 18 genes.

reaction | equation | compartment | EC | gene rule | PMID
(2S,3R)-3-hydroxybutane-1,2,3-tricarboxylate pyruvate-lyase (succinate-forming) | (2S,3R)-3-Hydroxybutane-1,2,3-tricarboxylate <-> Pyruvate + Succinate | cytosol | 4.1.3.30 | TGME49_293810 | -
succinate:acceptor oxidoreductase | Acceptor + Succinate <-> Reduced acceptor + Fumarate | cytosol | 1.3.99.1 | TGME49_215590 | -
Succinate:CoA ligase (GDP-forming) | CoA + Succinate + GTP <-> Orthophosphate + GDP + Succinyl-CoA | cytosol | 6.2.1.4 | TGME49_309752 | -
Succinate:CoA ligase (IDP-forming) | CoA + Succinate + ITP <-> Orthophosphate + Succinyl-CoA + IDP | cytosol | 6.2.1.4 | TGME49_309752 | -
pyruvate:NAD+ 2-oxidoreductase (CoA-acetylating) | NAD+ + CoA + Pyruvate -> NADH + CO2 + Acetyl-CoA | mitochondria | 1.2.4.4 | TGME49_239490 | -
acetyl-CoA:oxaloacetate C-acetyltransferase (thioester-hydrolysing) | H2O + Acetyl-CoA + Oxaloacetate -> CoA + H+ + Citrate | mitochondria | 2.3.3.1, 2.3.3.3 | TGME49_268890 | -
citrate hydroxymutase | Citrate <-> Isocitrate | mitochondria | 4.2.1.3 | TGME49_226730 | -
Isocitrate:NADP+ oxidoreductase | NADP+ + Isocitrate <-> NADPH + H+ + Oxalosuccinate | mitochondria | 1.1.1.42 | TGME49_313140 | -
oxalosuccinate carboxy-lyase (2-oxoglutarate-forming) | H+ + Oxalosuccinate -> CO2 + 2-Oxoglutarate | mitochondria | 1.1.1.42 | TGME49_313140 | -
2-Oxoglutarate:Thiamin diphosphate 2-oxidoreductase(decarboxylating | 2-Oxoglutarate + Thiamin diphosphate -> CO2 + 3-Carboxy-1-hydroxypropyl-ThPP | mitochondria | 1.2.4.2 | TGME49_244200 | -
3-Carboxy-1-hydroxypropyl-ThPP:lipoamde | 3-Carboxy-1-hydroxypropyl-ThPP + Enzyme N6-(lipoyl)lysine -> Thiamin diphosphate + [Dihydrolipoyllysine-residue succinyltransferase] S-succinyldihydrolipoyllysine | mitochondria | 1.2.4.2 | TGME49_244200 | -
succinyl-CoA:enzyme N6-(dihydrolipoyl)lysine S-succinyltransferase | Succinyl-CoA + Enzyme N6-(dihydrolipoyl)lysine <-> CoA + [Dihydrolipoyllysine-residue succinyltransferase] S-succinyldihydrolipoyllysine | mitochondria | 2.3.1.61 | TGME49_219550 or TGME49_285680 | -
2-Oxoglutarate dehydrogenase complex | NAD+ + CoA + 2-Oxoglutarate -> NADH + CO2 + Succinyl-CoA | mitochondria | 1.2.4.2, 1.8.1.4, 2.3.1.61 | PDHE3II [TGME49_206470] or TGME49_219550 or TGME49_244200 | -
Succinate:CoA ligase (GDP-forming) | CoA + Succinate + GTP <-> Orthophosphate + GDP + Succinyl-CoA | mitochondria | 6.2.1.4 | SCSA [TGME49_290600] or TGME49_309752 | -
Succinate:CoA ligase (IDP-forming) | CoA + Succinate + ITP <-> Orthophosphate + Succinyl-CoA + IDP | mitochondria | 6.2.1.4 | SCSA [TGME49_290600] or TGME49_309752 | -
isocitrate hydro-lyase (cis-aconitate-forming) | Isocitrate <-> H2O + cis-Aconitate | mitochondria | 4.2.1.3 | TGME49_226730 | -
citrate hydro-lyase (cis-aconitate-forming) | Citrate <-> H2O + cis-Aconitate | mitochondria | 4.2.1.3, 4.2.1.4 | TGME49_226730 | -
(S)-malate:NAD+ oxidoreductase | NAD+ + (S)-Malate <-> NADH + Oxaloacetate + H+ | mitochondria | 1.1.1.37, 1.1.1.299 | MDH [TGME49_318430] | -
Pyruvate:carbon-dioxide ligase (ADP-forming) | ATP + Pyruvate + HCO3- -> ADP + Orthophosphate + Oxaloacetate + H+ | mitochondria | 6.4.1.1 | TGME49_284190 | -
Succinate:CoA ligase (ADP-forming) | ATP + CoA + Succinate -> ADP + Orthophosphate + Succinyl-CoA | mitochondria | 6.2.1.5 | SCSA [TGME49_290600] | -
Succinate:(acceptor) oxidoreductase | FAD + Succinate <-> Fumarate + FADH2 | mitochondria | 1.3.99.1 | TGME49_215590 | -
succinate:acceptor oxidoreductase | Acceptor + Succinate <-> Reduced acceptor + Fumarate | mitochondria | 1.3.99.1 | TGME49_215590 | -
(S)-malate hydro-lyase (fumarate-forming) | (S)-Malate <-> H2O + Fumarate | mitochondria | 4.2.1.2 | TGME49_267330 | -
citrate hydro-lyase (cis-aconitate-forming) | Citrate <-> H2O + cis-Aconitate | apicoplast | 4.2.1.3 | TGME49_226730 | -
isocitrate hydro-lyase (cis-aconitate-forming) | H2O + cis-Aconitate <-> Isocitrate | apicoplast | 4.2.1.3 | TGME49_226730 | -
Isocitrate:NADP+ oxidoreductase | NADP+ + Isocitrate <-> NADPH + H+ + Oxalosuccinate | apicoplast | 1.1.1.42 | TGME49_266760 | -
oxalosuccinate carboxy-lyase (2-oxoglutarate-forming) | H+ + Oxalosuccinate -> CO2 + 2-Oxoglutarate | apicoplast | 1.1.1.42 | TGME49_266760 | -
(S)-malate:NAD+ oxidoreductase | NADH + Oxaloacetate + H+ <-> NAD+ + (S)-Malate | cytosol | 1.1.1.37, 1.1.1.299 | - | -
acetyl-CoA:oxaloacetate C-acetyltransferase (thioester-hydrolysing) | H2O + Acetyl-CoA + Oxaloacetate -> CoA + H+ + Citrate | cytosol | 2.3.3.1, 2.3.3.3 | TGME49_203110 | -
acetyl-CoA:oxaloacetate C-acetyltransferase [(pro-S)-carboxymethyl-forming, ADP-phosphorylating] | ATP + CoA + Citrate <-> ADP + Orthophosphate + Acetyl-CoA + Oxaloacetate | cytosol | 2.3.3.8 | TGME49_223840 | -

Subsystem: Citrate cycle (TCA cycle)